One subsystem of B_producta (DriesClose/Validation-PaRMMoSaHN), a genome-scale metabolic model of an organism or community that the file does not name: 5 reactions and 4 genes.

- L-Lysine <-> D-Lysine in the cytosol. lysine racemase (EC 5.1.1.10, 5.1.1.5), encoded by OCPOBL_08440. KEGG R00460; MetaNetX MNXR101263.
- PPi + alpha-Aminoadipoyl-C6-AMP -> ATP + L-2-Aminoadipate in the cytosol. L-2-Aminoadipate-6-semialdehyde:NAD(P)+ 6-oxidoreductase (EC 1.2.1.31), encoded by OCPOBL_06040. KEGG R03098; MetaNetX MNXR107947.
- 2-Oxoglutarate + L-2-Aminoadipate <-> L-Glutamate + 2-Oxoadipate in the cytosol. L-2-Aminoadipate:2-oxoglutarate aminotransferase (EC 2.6.1.39), encoded by OCPOBL_06620 or OCPOBL_06625. KEGG R01939; MetaNetX MNXR95160.
- H2O + NAD + 2-Aminoadipate 6-semialdehyde <-> 2 H+ + NADH + L-2-Aminoadipate in the cytosol. L-2-Aminoadipate-6-semialdehyde:NAD+ 6-oxidoreductase (EC 1.2.1.31), encoded by OCPOBL_06040. KEGG R03102; MetaNetX MNXR95158.
- H2O + NADP + 2-Aminoadipate 6-semialdehyde <-> 2 H+ + NADPH + L-2-Aminoadipate in the cytosol. L-2-Aminoadipate-6-semialdehyde:NADP+ 6-oxidoreductase (EC 1.2.1.31), encoded by OCPOBL_06040. KEGG R03103; MetaNetX MNXR107948.

Genes: OCPOBL_08440, OCPOBL_06620, OCPOBL_06625, OCPOBL_06040

Subsystem: L-lysine degradation V